Fructose and mannose metabolism in an organism or community that the file does not name
Subsystem of Model Exported from COBRA Toolbox (emilpaulitz/PCM), a genome-scale metabolic model of an organism or community that the file does not name. It holds 13 reactions and 5 genes.

1. ATP:D-fructose-6-phosphate 1-phosphotransferase, EC 2.7.1.11
   Adenosine 5-triphosphate + H+, proton + D-Fructose 6-phosphate + 0.22662 prot_G00419 => Adenosine 5-diphosphate + Fructose 1,6-bisphosphate  (chloroplast)
   Genes: ATZin9_2G23370

2. ATP:D-fructose-6-phosphate 1-phosphotransferase, EC 2.7.1.11
   Adenosine 5-triphosphate + H+, proton + D-Fructose 6-phosphate + 0.226847 prot_G01424 => Adenosine 5-diphosphate + Fructose 1,6-bisphosphate  (chloroplast)
   Genes: ATZin9_5G59760

3. ATP:D-fructose 6-phosphotransferase, EC 2.7.1.1, 2.7.1.4
   Adenosine 5-triphosphate + H+, proton + D-Fructose + 0.00129479 prot_Q9C524 => Adenosine 5-diphosphate + D-Fructose 6-phosphate  (chloroplast)
   Genes: At1g66430

4. D-mannose-6-phosphate aldose-ketose-isomerase (reversible), EC 5.3.1.8
   D-Fructose 6-phosphate + 0.447453 prot_standard => 2 H+, proton + D-Mannose 6-phosphate  (chloroplast)
   Note: Evidence and GPR from Uniprot or BRENDA

5. D-mannose-6-phosphate aldose-ketose-isomerase, EC 5.3.1.8
   2 H+, proton + D-Mannose 6-phosphate + 0.447453 prot_standard => D-Fructose 6-phosphate  (chloroplast)
   Note: Evidence and GPR from Uniprot or BRENDA

6. GDP:D-mannose-1-phosphate guanylyltransferase, EC 2.7.7.22
   H+, proton + D-Mannose 1-phosphate + Guanosine diphosphate + 0.447453 prot_standard => Orthophosphate + GDP-mannose  (chloroplast)
   Note: Evidence and GPR from Uniprot or BRENDA

7. GDP-alpha-D-mannose 4,6-hydro-lyase (GDP-4-dehydro-alpha-D-rhamnose-forming);, EC 4.2.1.47
   GDP-mannose + 1.28653 prot_Q9SNY3 => H2O, water + GDP-4-dehydro-6-deoxy-D-mannose  (chloroplast)
   Genes: At5g66280
   Note: Evidence and GPR from Uniprot or BRENDA

8. GDP-L-fucose:NADP+ 4-oxidoreductase (3,5-epimerizing), EC 1.1.1.271
   NADPH + H+, proton + GDP-4-dehydro-6-deoxy-D-mannose + 0.447453 prot_standard => NADP+ + GDP-L-fucose  (chloroplast)
   Note: Imported from aragem model, gpr from Uniprot

9. GTP:alpha-D-mannose-1-phosphate guanylyltransferase, EC 2.7.7.13
   H+, proton + D-Mannose 1-phosphate + Guanosine triphosphate + 0.447453 prot_standard => Diphosphate, Pyrophosphate + GDP-mannose  (chloroplast)
   Note: Imported from aragem model, gpr from Uniprot

10. D-mannose 6-phosphate 1,6-phosphomutase, EC 5.4.2.8
   2 H+, proton + D-Mannose 6-phosphate + 0.447453 prot_standard => D-Mannose 1-phosphate  (chloroplast)
   Note: Evidence and GPR from Uniprot or BRENDA

11. D-mannose 6-phosphate 1,6-phosphomutase (reversible), EC 5.4.2.8
   D-Mannose 1-phosphate + 0.447453 prot_standard => 2 H+, proton + D-Mannose 6-phosphate  (chloroplast)
   Note: Evidence and GPR from Uniprot or BRENDA

12. D-glyceraldehyde-3-phosphate aldose-ketose-isomerase, EC 5.3.1.1
   Glyceraldehyde 3-phosphate + 0.00227774 prot_G00586 => glycerone phosphate  (chloroplast)
   Genes: ATZin9_2G22250

13. D-glyceraldehyde-3-phosphate aldose-ketose-isomerase (reversible), EC 5.3.1.1
   glycerone phosphate + 0.00711163 prot_G00586 => Glyceraldehyde 3-phosphate  (chloroplast)
   Genes: ATZin9_2G22250

Genes: ATZin9_2G23370, ATZin9_5G59760, At1g66430, At5g66280, ATZin9_2G22250